A KEGG organism pathway
Organism: Thermococcus sp. 5-4 (Prokaryotes > Archaea > Methanobacteriota > Thermococcus) (part 2 of 3)
Projected from a reference pathway through KEGG orthologs, so not all of it need apply to this organism.

Reaction sequence 22:
4) (S)-Dihydroorotate <=> Orotate. (S)-Dihydroorotate + NAD+ <=> Orotate + H+ + NADH (R01869, EC 1.3.1.14). Catalysed by dihydroorotate dehydrogenase electron transfer subunit: CDI07_09735; dihydroorotate dehydrogenase (NAD+) catalytic subunit: CDI07_08095.
5) Orotate + 5-Phospho-alpha-D-ribose 1-diphosphate <=> Orotidine 5'-phosphate. Orotidine 5'-phosphate + Diphosphate <=> Orotate + 5-Phospho-alpha-D-ribose 1-diphosphate (R01870, EC 2.4.2.10). Catalysed by orotate phosphoribosyltransferase: CDI07_08435.
6) Orotidine 5'-phosphate <=> UMP. Orotidine 5'-phosphate <=> UMP + CO2 (R00965, EC 4.1.1.23). Catalysed by orotidine-5'-phosphate decarboxylase: pyrF (CDI07_06855).

Reaction sequence 23:
1) L-Aspartate <=> Iminoaspartate. L-Aspartate + Oxygen <=> Iminoaspartate + Hydrogen peroxide (R00481, EC 1.4.3.16). Catalysed by L-aspartate oxidase: CDI07_00095.
2) Iminoaspartate <=> Quinolinate. Quinolinate + 2 H2O + Orthophosphate <=> Iminoaspartate + Glycerone phosphate (R04292, EC 2.5.1.72). Catalysed by quinolinate synthase: CDI07_00105.
3) Quinolinate <=> Nicotinate D-ribonucleotide. Nicotinate D-ribonucleotide + Diphosphate + CO2 <=> Quinolinate + 5-Phospho-alpha-D-ribose 1-diphosphate (R03348, EC 2.4.2.19). Catalysed by nicotinate-nucleotide pyrophosphorylase (carboxylating): nadC (CDI07_00110).
4) Nicotinate D-ribonucleotide <=> Deamino-NAD+. ATP + Nicotinate D-ribonucleotide <=> Diphosphate + Deamino-NAD+ (R03005, EC 2.7.7.1). Catalysed by nicotinamide-nucleotide adenylyltransferase: CDI07_06460.
5) Deamino-NAD+ <=> NAD+. ATP + Deamino-NAD+ + Ammonia <=> AMP + Diphosphate + NAD+ (R00189, EC 6.3.1.5). Catalysed by NAD+ synthase: CDI07_09775.

Reaction sequence 24 (genes listed for only part of it):
1) UDP <=> dUDP. Reaction R02018 (CDI07_10010), as in step 7 of reaction sequence 21.
2) dUDP <=> dUTP. Reaction R02331 (CDI07_05405), as in step 8 of reaction sequence 21.
3) dUTP <=> dUMP. Reaction R02100. No gene is listed for this step.
4) dUMP <=> dTMP. 5,10-Methylenetetrahydrofolate + dUMP + NADPH + H+ <=> Tetrahydrofolate + dTMP + NADP+ (R06613, EC 2.1.1.148). Catalysed by thymidylate synthase (FAD): CDI07_02845.
5) dTMP <=> dTDP. ATP + dTMP <=> ADP + dTDP (R02094, EC 2.7.4.9). Catalysed by dTMP kinase: CDI07_02055.
6) dTDP <=> dTTP. ATP + dTDP <=> ADP + dTTP (R02093, EC 2.7.4.6). Catalysed by nucleoside-diphosphate kinase: CDI07_05405.

Reaction sequence 25 (genes listed for only part of it):
1) IMP <=> Xanthosine 5'-phosphate. IMP + NAD+ + H2O <=> Xanthosine 5'-phosphate + NADH + H+ (R01130, EC 1.1.1.205). Catalysed by IMP dehydrogenase: CDI07_00090.
2) Xanthosine 5'-phosphate <=> GMP. ATP + Xanthosine 5'-phosphate + Ammonia <=> AMP + Diphosphate + GMP (R01230, EC 6.3.5.2). Catalysed by GMP synthase (glutamine-hydrolysing): CDI07_00180, CDI07_00185. Alternatively: ATP + Xanthosine 5'-phosphate + L-Glutamine + H2O <=> AMP + Diphosphate + GMP + L-Glutamate (R01231, EC 6.3.5.2). Catalysed by GMP synthase (glutamine-hydrolysing): CDI07_00180, CDI07_00185.
3) GMP <=> GDP. Reaction R00332. No gene is listed for this step.
4) GDP <=> GTP. ATP + GDP <=> ADP + GTP (R00330, EC 2.7.4.6). Catalysed by nucleoside-diphosphate kinase: CDI07_05405.

Reaction sequence 26 (genes listed for only part of it):
1) Glycine + Lipoylprotein <=> [Protein]-S8-aminomethyldihydrolipoyllysine + CO2 (R03425, EC 1.4.4.2). Catalysed by glycine cleavage system P protein (glycine dehydrogenase) subunit 1: CDI07_01970; glycine cleavage system P protein (glycine dehydrogenase) subunit 2: CDI07_01965.
2) [Protein]-S8-aminomethyldihydrolipoyllysine + Tetrahydrofolate <=> Dihydrolipoylprotein + 5,10-Methylenetetrahydrofolate + Ammonia (R04125, EC 2.1.2.10). Catalysed by glycine cleavage system T protein (aminomethyltransferase): gcvT (CDI07_07215).
3) Dihydrolipoylprotein <=> Lipoylprotein. Reaction R03815. No gene is listed for this step.
4) From the substrate of step 2: Glycine + Tetrahydrofolate <=> Ammonia + 5,10-Methylenetetrahydrofolate. Glycine + Tetrahydrofolate + NAD+ <=> 5,10-Methylenetetrahydrofolate + Ammonia + CO2 + NADH + H+ (R01221, EC 1.4.1.27). Catalysed by glycine cleavage system P protein (glycine dehydrogenase) subunit 1: CDI07_01970; glycine cleavage system P protein (glycine dehydrogenase) subunit 2: CDI07_01965; glycine cleavage system T protein (aminomethyltransferase): gcvT; glycine cleavage system H protein: gcvH (CDI07_07030).

Reaction sequence 27 (genes listed for only part of it):
1) D-Fructose 6-phosphate <=> D-Glucosamine 6-phosphate. Reaction R00768 (glmS, CDI07_09420), as in step 1 of reaction sequence 12.
2) D-Glucosamine 6-phosphate <=> D-Galactosamine 6-phosphate. Reaction R12220. No gene is listed for this step.
3) D-Galactosamine 6-phosphate <=> alpha-D-Galactosamine 1-phosphate. Reaction R12221. No gene is listed for this step.
4) alpha-D-Galactosamine 1-phosphate <=> N-Acetyl-alpha-D-galactosamine 1-phosphate. Acetyl-CoA + alpha-D-Galactosamine 1-phosphate <=> CoA + N-Acetyl-alpha-D-galactosamine 1-phosphate (R12242, EC 2.3.1.276). Catalysed by UDP-N-acetylglucosamine diphosphorylase / glucose-1-phosphate thymidylyltransferase / UDP-N-acetylgalactosamine diphosphorylase / glucosamine-1-phosphate N-acetyltransferase / galactosamine-1-phosphate N-acetyltransferase: CDI07_02450.
5) N-Acetyl-alpha-D-galactosamine 1-phosphate <=> UDP-N-acetyl-D-galactosamine. UTP + N-Acetyl-alpha-D-galactosamine 1-phosphate <=> Diphosphate + UDP-N-acetyl-D-galactosamine (R10183, EC 2.7.7.83). Catalysed by UDP-N-acetylglucosamine diphosphorylase / glucose-1-phosphate thymidylyltransferase / UDP-N-acetylgalactosamine diphosphorylase / glucosamine-1-phosphate N-acetyltransferase / galactosamine-1-phosphate N-acetyltransferase: CDI07_02450.

Reaction sequence 28 (genes listed for only part of it):
1) L-Methionine <=> S-Adenosyl-L-methionine. Orthophosphate + Diphosphate + S-Adenosyl-L-methionine <=> ATP + L-Methionine + H2O (R00177, EC 2.5.1.6). Catalysed by S-adenosylmethionine synthetase: CDI07_03460.
2) S-Adenosyl-L-methionine <=> S-Adenosyl-L-homocysteine. Reaction R04858. No gene is listed for this step.
3) S-Adenosyl-L-homocysteine <=> L-Homocysteine. S-Adenosyl-L-homocysteine + H2O <=> Adenosine + L-Homocysteine (R00192, EC 3.13.2.1). Catalysed by adenosylhomocysteinase: CDI07_06550.
4) L-Serine + L-Homocysteine <=> L-Cystathionine. Reaction R01290. No gene is listed for this step.

Reaction sequence 29 (genes listed for only part of it):
1) Propanoyl-CoA <=> (S)-Methylmalonyl-CoA. Reaction R01859. No gene is listed for this step.
2) (S)-Methylmalonyl-CoA <=> (R)-Methylmalonyl-CoA. (R)-Methylmalonyl-CoA <=> (S)-Methylmalonyl-CoA (R02765, EC 5.1.99.1). Catalysed by methylmalonyl-CoA/ethylmalonyl-CoA epimerase: mce (CDI07_06050).
3) (R)-Methylmalonyl-CoA <=> Succinyl-CoA (R00833, EC 5.4.99.2). Catalysed by methylmalonyl-CoA mutase, N-terminal domain: CDI07_06255; methylmalonyl-CoA mutase, C-terminal domain: CDI07_06060.

Reaction sequence 30:
1) Starch <=> D-Glucose 1-phosphate. Starch + Orthophosphate <=> Amylose + D-Glucose 1-phosphate (R02111, EC 2.4.1.1). Catalysed by glycogen phosphorylase: CDI07_02075; 4-alpha-glucanotransferase: CDI07_09465.
2) D-Glucose 1-phosphate <=> D-Glucose 6-phosphate (R08639, EC 5.4.2.2). Catalysed by phosphomannomutase / phosphoglucomutase: glmM.

Further reactions:
- Acetoacetyl-[acp] <=> (3R)-3-Hydroxybutanoyl-[acyl-carrier protein]. (3R)-3-Hydroxybutanoyl-[acyl-carrier protein] + NADP+ <=> Acetoacetyl-[acp] + NADPH + H+ (R04533, EC 1.1.1.100). Catalysed by 3-oxoacyl-[acyl-carrier protein] reductase: CDI07_03000, CDI07_04185.
- 3-Oxohexanoyl-[acp] <=> (3R)-3-Hydroxyhexanoyl-[acyl-carrier protein]. (3R)-3-Hydroxyhexanoyl-[acyl-carrier protein] + NADP+ <=> 3-Oxohexanoyl-[acp] + NADPH + H+ (R04953, EC 1.1.1.100). Catalysed by 3-oxoacyl-[acyl-carrier protein] reductase: CDI07_03000, CDI07_04185.
- 3-Oxooctanoyl-[acp] <=> (3R)-3-Hydroxyoctanoyl-[acyl-carrier protein]. (3R)-3-Hydroxyoctanoyl-[acyl-carrier protein] + NADP+ <=> 3-Oxooctanoyl-[acp] + NADPH + H+ (R04536, EC 1.1.1.100). Catalysed by 3-oxoacyl-[acyl-carrier protein] reductase: CDI07_03000, CDI07_04185.
- 3-Oxodecanoyl-[acp] <=> (3R)-3-Hydroxydecanoyl-[acyl-carrier protein]. (3R)-3-Hydroxydecanoyl-[acyl-carrier protein] + NADP+ <=> 3-Oxodecanoyl-[acp] + NADPH (R04534, EC 1.1.1.100). Catalysed by 3-oxoacyl-[acyl-carrier protein] reductase: CDI07_03000, CDI07_04185.
- 3-Oxododecanoyl-[acp] <=> (3R)-3-Hydroxydodecanoyl-[acyl-carrier protein]. (3R)-3-Hydroxydodecanoyl-[acyl-carrier protein] + NADP+ <=> 3-Oxododecanoyl-[acp] + NADPH + H+ (R04964, EC 1.1.1.100). Catalysed by 3-oxoacyl-[acyl-carrier protein] reductase: CDI07_03000, CDI07_04185.
- 3-Oxotetradecanoyl-[acp] <=> (3R)-3-Hydroxytetradecanoyl-[acyl-carrier protein]. (3R)-3-Hydroxytetradecanoyl-[acyl-carrier protein] + NADP+ <=> 3-Oxotetradecanoyl-[acp] + NADPH + H+ (R04566, EC 1.1.1.100). Catalysed by 3-oxoacyl-[acyl-carrier protein] reductase: CDI07_03000, CDI07_04185.
- 3-Oxohexadecanoyl-[acp] <=> (3R)-3-Hydroxypalmitoyl-[acyl-carrier protein]. (3R)-3-Hydroxypalmitoyl-[acyl-carrier protein] + NADP+ <=> 3-Oxohexadecanoyl-[acp] + NADPH + H+ (R04543, EC 1.1.1.100). Catalysed by 3-oxoacyl-[acyl-carrier protein] reductase: CDI07_03000, CDI07_04185.
- 3-Oxohexanoyl-CoA <=> Butanoyl-CoA + Acetyl-CoA. Acetyl-CoA + Butanoyl-CoA <=> CoA + 3-Oxohexanoyl-CoA (R01177, EC 2.3.1.9). Catalysed by acetyl-CoA C-acetyltransferase: CDI07_08325.
- Fumarate <=> (S)-Malate. (S)-Malate <=> Fumarate + H2O (R01082, EC 4.2.1.2). Catalysed by fumarate hydratase subunit alpha: CDI07_07470; fumarate hydratase subunit beta: CDI07_07475.
- Dolichyl phosphate <=> N-Acetyl-D-glucosaminyldiphosphodolichol. UDP-N-acetyl-alpha-D-glucosamine + Dolichyl phosphate <=> UMP + N-Acetyl-D-glucosaminyldiphosphodolichol (R05969, EC 2.7.8.15). Catalysed by UDP-N-acetylglucosamine--dolichyl-phosphate N-acetylglucosaminephosphotransferase: CDI07_07940.
- Acetyl-CoA <=> Pyruvate. 2 Reduced ferredoxin + Acetyl-CoA + CO2 + 2 H+ <=> 2 Oxidized ferredoxin + Pyruvate + CoA (R01196, EC 1.2.7.1, 1.2.7.11). Catalysed by pyruvate ferredoxin oxidoreductase alpha subunit: porA (CDI07_07375); pyruvate ferredoxin oxidoreductase beta subunit: CDI07_07370; pyruvate ferredoxin oxidoreductase delta subunit: porD (CDI07_07380); 2-oxoglutarate/2-oxoacid ferredoxin oxidoreductase subunit alpha: CDI07_03575, CDI07_03590, CDI07_04900; 2-oxoglutarate/2-oxoacid ferredoxin oxidoreductase subunit beta: CDI07_03570, CDI07_03585, CDI07_04905; 2-oxoisovalerate/pyruvate ferredoxin oxidoreductase gamma subunit: CDI07_07400.
- Pyruvate <=> Phosphoenolpyruvate. ATP + Pyruvate + H2O <=> AMP + Phosphoenolpyruvate + Orthophosphate (R00199, EC 2.7.9.2). Catalysed by pyruvate, water dikinase: CDI07_01565.
- Phosphoenolpyruvate <=> Oxaloacetate. Orthophosphate + Oxaloacetate <=> H2O + Phosphoenolpyruvate + CO2 (R00345, EC 4.1.1.31). Catalysed by phosphoenolpyruvate carboxylase: CDI07_05580.
- Pyruvate <=> Oxaloacetate. ATP + Pyruvate + HCO3- <=> ADP + Orthophosphate + Oxaloacetate (R00344, EC 6.4.1.1). Catalysed by pyruvate carboxylase subunit B: CDI07_05105.
- Succinyl-CoA <=> 2-Oxoglutarate. 2 Reduced ferredoxin + Succinyl-CoA + CO2 + 2 H+ <=> 2 Oxidized ferredoxin + 2-Oxoglutarate + CoA (R01197, EC 1.2.7.11, 1.2.7.3). Catalysed by 2-oxoglutarate/2-oxoacid ferredoxin oxidoreductase subunit alpha: CDI07_03575, CDI07_03590, CDI07_04900; 2-oxoglutarate/2-oxoacid ferredoxin oxidoreductase subunit beta: CDI07_03570, CDI07_03585, CDI07_04905; 2-oxoglutarate ferredoxin oxidoreductase subunit delta: CDI07_03595; 2-oxoglutarate ferredoxin oxidoreductase subunit gamma: CDI07_03565, CDI07_03580.
- (2S)-Ethylmalonyl-CoA <=> (2R)-Ethylmalonyl-CoA (R09979, EC 5.1.99.1). Catalysed by methylmalonyl-CoA/ethylmalonyl-CoA epimerase: mce.
- 2-Oxoglutarate <=> L-Glutamate. L-Glutamate + NADP+ + H2O <=> 2-Oxoglutarate + Ammonia + NADPH + H+ (R00248, EC 1.4.1.13, 1.4.1.3). Catalysed by glutamate dehydrogenase (NAD(P)+): CDI07_01505; glutamate synthase (NADPH) small chain: gltA (CDI07_07015), CDI07_07355, gltA (CDI07_08005).
- CO2 + D-Ribulose 1,5-bisphosphate <=> 3-Phospho-D-glycerate. D-Ribulose 1,5-bisphosphate + CO2 + H2O <=> 2 3-Phospho-D-glycerate (R00024, EC 4.1.1.39). Catalysed by ribulose-bisphosphate carboxylase large chain: rbcL.
- D-Erythrose 4-phosphate + Glycerone phosphate <=> Sedoheptulose 1,7-bisphosphate. Sedoheptulose 1,7-bisphosphate <=> Glycerone phosphate + D-Erythrose 4-phosphate (R01829, EC 4.1.2.13). Catalysed by fructose-bisphosphate aldolase, class I: CDI07_05100.
- 6-(Hydroxymethyl)-7,8-dihydropterin <=> 6-Hydroxymethyl-7,8-dihydropterin diphosphate. ATP + 6-(Hydroxymethyl)-7,8-dihydropterin <=> AMP + 6-Hydroxymethyl-7,8-dihydropterin diphosphate (R03503, EC 2.7.6.3). Catalysed by 2-amino-4-hydroxy-6-hydroxymethyldihydropteridine diphosphokinase: CDI07_06315.
- 6-(Hydroxymethyl)-7,8-dihydropterin <=> Dihydropteroate. 6-(Hydroxymethyl)-7,8-dihydropterin + 4-Aminobenzoate <=> Dihydropteroate + H2O (R03066, EC 2.5.1.15). Catalysed by dihydropteroate synthase: folP (CDI07_02585).
- 6-Hydroxymethyl-7,8-dihydropterin diphosphate <=> Dihydropteroate. 6-Hydroxymethyl-7,8-dihydropterin diphosphate + 4-Aminobenzoate <=> Diphosphate + Dihydropteroate (R03067, EC 2.5.1.15). Catalysed by dihydropteroate synthase: folP.
- 5'-Methylthioadenosine <=> S-Methyl-5-thio-D-ribose 1-phosphate. 5'-Methylthioadenosine + Orthophosphate <=> Adenine + S-Methyl-5-thio-D-ribose 1-phosphate (R01402, EC 2.4.2.28). Catalysed by 5'-methylthioadenosine phosphorylase: CDI07_09075.
- S-Methyl-5-thio-D-ribose 1-phosphate <=> S-Methyl-5-thio-D-ribulose 1-phosphate (R04420, EC 5.3.1.23). Catalysed by methylthioribose-1-phosphate isomerase: CDI07_05305.
- Pyruvate <=> (S)-2-Acetolactate. (S)-2-Acetolactate + CO2 <=> 2 Pyruvate (R00226, EC 2.2.1.6). Catalysed by acetolactate synthase I/III small subunit: CDI07_07075.
- 2-Oxobutanoate <=> (S)-2-Aceto-2-hydroxybutanoate. Pyruvate + 2-Oxobutanoate <=> (S)-2-Aceto-2-hydroxybutanoate + CO2 (R08648, EC 2.2.1.6). Catalysed by acetolactate synthase I/III small subunit: CDI07_07075.
- L-2-Aminoadipate <=> 2-Oxoadipate. L-2-Aminoadipate + 2-Oxoglutarate <=> 2-Oxoadipate + L-Glutamate (R01939, EC 2.6.1.39). Catalysed by 2-aminoadipate transaminase: CDI07_08300.
- Glycine <=> L-Serine. 5,10-Methylenetetrahydrofolate + Glycine + H2O <=> Tetrahydrofolate + L-Serine (R00945, EC 2.1.2.1). Catalysed by glycine hydroxymethyltransferase: CDI07_04735.
- Hydroxypyruvate <=> D-Glycerate. D-Glycerate + NAD+ <=> Hydroxypyruvate + NADH + H+ (R01388, EC 1.1.1.26). Catalysed by glyoxylate reductase: CDI07_03505, CDI07_05385.
- D-Glycerate <=> 2-Phospho-D-glycerate. D-Glycerate + ATP <=> 2-Phospho-D-glycerate + ADP (R08572, EC 2.7.1.165). Catalysed by glycerate 2-kinase: CDI07_06635.
- alpha-D-Glucose 6-phosphate <=> beta-D-Glucose 6-phosphate (R02739, EC 5.3.1.9). Catalysed by glucose-6-phosphate isomerase, archaeal: CDI07_01760.
- L-Glutamate <=> L-Glutamyl-tRNA(Glu). tRNA(Glu) + L-Glutamate + ATP <=> L-Glutamyl-tRNA(Glu) + Diphosphate + AMP (R05578, EC 6.1.1.17). Catalysed by glutamyl-tRNA synthetase: CDI07_02080.
- 2-Phosphoglycolate <=> Glycolate. 2-Phosphoglycolate + H2O <=> Glycolate + Orthophosphate (R01334, EC 3.1.3.18). Catalysed by phosphoglycolate phosphatase: CDI07_02380; phosphoglycolate phosphatase: CDI07_10020.
- Glyoxylate + L-Glutamate <=> 2-Oxoglutarate + Glycine. Glycine + 2-Oxoglutarate <=> Glyoxylate + L-Glutamate (R00372, EC 2.6.1.-). Catalysed by 2-aminoadipate transaminase: CDI07_08300; glyoxylate aminotransferase: CDI07_01870.
- Glyoxylate <=> Glycine. L-Alanine + Glyoxylate <=> Pyruvate + Glycine (R00369, EC 2.6.1.-). Catalysed by 2-aminoadipate transaminase: CDI07_08300; glyoxylate aminotransferase: CDI07_01870.
- 3-Ketoglutaryl-[acp] methyl ester <=> 3-Hydroxyglutaryl-[acp] methyl ester. 3-Ketoglutaryl-[acp] methyl ester + NADPH + H+ <=> 3-Hydroxyglutaryl-[acp] methyl ester + NADP+ (R10116, EC 1.1.1.100). Catalysed by 3-oxoacyl-[acyl-carrier protein] reductase: CDI07_03000, CDI07_04185.
- 3-Ketopimeloyl-[acp] methyl ester <=> 3-Hydroxypimeloyl-[acp] methyl ester. 3-Ketopimeloyl-[acp] methyl ester + NADPH + H+ <=> 3-Hydroxypimeloyl-[acp] methyl ester + NADP+ (R10120, EC 1.1.1.100). Catalysed by 3-oxoacyl-[acyl-carrier protein] reductase: CDI07_03000, CDI07_04185.
- FMN <=> FAD. ATP + FMN <=> Diphosphate + FAD (R00161, EC 2.7.7.2). Catalysed by FAD synthetase: CDI07_06865.
- Adenylyl-[sulfur-carrier protein] <=> Thiocarboxy-[sulfur-carrier protein]. [Enzyme]-S-sulfanylcysteine + Adenylyl-[sulfur-carrier protein] + Reduced acceptor <=> AMP + Thiocarboxy-[sulfur-carrier protein] + [Enzyme]-cysteine + Acceptor (R07461, EC 2.8.1.4). Catalysed by tRNA uracil 4-sulfurtransferase: CDI07_05790, CDI07_05810.
- Thiamin monophosphate <=> Thiamin diphosphate. ATP + Thiamin monophosphate <=> ADP + Thiamin diphosphate (R00617, EC 2.7.4.16). Catalysed by thiamine-monophosphate kinase: CDI07_02745.
- 4-Hydroxy-3-polyprenylbenzoate <=> 2-Polyprenylphenol. 2-Polyprenylphenol + CO2 <=> 4-Hydroxy-3-polyprenylbenzoate (R04985, EC 4.1.1.98). Catalysed by flavin prenyltransferase: CDI07_03980.
- L-Aspartate 4-semialdehyde <=> (2S,4S)-4-Hydroxy-2,3,4,5-tetrahydrodipicolinate. L-Aspartate 4-semialdehyde + Pyruvate <=> (2S,4S)-4-Hydroxy-2,3,4,5-tetrahydrodipicolinate + H2O (R10147, EC 4.3.3.7). Catalysed by 4-hydroxy-tetrahydrodipicolinate synthase: CDI07_03195.
- UDP-glucose <=> UDP-glucuronate. UDP-glucose + H2O + 2 NAD+ <=> UDP-glucuronate + 2 NADH + 2 H+ (R00286, EC 1.1.1.22). Catalysed by UDPglucose 6-dehydrogenase: CDI07_09315.
- N-Succinyl-LL-2,6-diaminoheptanedioate <=> LL-2,6-Diaminoheptanedioate. N-Succinyl-LL-2,6-diaminoheptanedioate + H2O <=> Succinate + LL-2,6-Diaminoheptanedioate (R02734, EC 3.5.1.18). Catalysed by succinyl-diaminopimelate desuccinylase: CDI07_09860.
- L-Aspartate 4-semialdehyde <=> L-Homoserine. L-Homoserine + NAD+ <=> L-Aspartate 4-semialdehyde + NADH + H+ (R01773, EC 1.1.1.3). Catalysed by homoserine dehydrogenase: CDI07_00830.
- L-Aspartate 4-semialdehyde <=> L-Homoserine. L-Homoserine + NADP+ <=> L-Aspartate 4-semialdehyde + NADPH + H+ (R01775, EC 1.1.1.3). Catalysed by homoserine dehydrogenase: CDI07_00830.
- Cob(II)yrinate a,c diamide <=> Adenosyl cobyrinate a,c diamide. 2 ATP + 2 Cob(II)yrinate a,c diamide + [Reduced NADPH---hemoprotein reductase] <=> 2 Triphosphate + 2 Adenosyl cobyrinate a,c diamide + [Oxidized NADPH---hemoprotein reductase] (R12184, EC 2.5.1.17). Catalysed by cob(I)alamin adenosyltransferase: CDI07_03830; cob(I)alamin adenosyltransferase: cobO (CDI07_08520).
- Adenosyl cobyrinate hexaamide <=> Adenosyl cobinamide. ATP + Adenosyl cobyrinate hexaamide + (R)-1-Aminopropan-2-ol <=> ADP + Orthophosphate + Adenosyl cobinamide (R07302, EC 6.3.1.10). Catalysed by adenosylcobinamide-phosphate synthase: CDI07_04065.
- Adenosyl cobyrinate hexaamide <=> Adenosyl cobinamide phosphate. Adenosyl cobyrinate hexaamide + D-1-Aminopropan-2-ol O-phosphate + ATP <=> Adenosyl cobinamide phosphate + ADP + Orthophosphate (R06529, EC 6.3.1.10). Catalysed by adenosylcobinamide-phosphate synthase: CDI07_04065.
- Adenosyl cobinamide phosphate <=> Adenosine-GDP-cobinamide. Adenosyl cobinamide phosphate + GTP <=> Adenosine-GDP-cobinamide + Diphosphate (R05222, EC 2.7.7.62). Catalysed by adenosylcobinamide-phosphate guanylyltransferase: CDI07_04090.
- Adenosine-GDP-cobinamide + alpha-Ribazole <=> Cobamide coenzyme. Cobamide coenzyme + GMP <=> Adenosine-GDP-cobinamide + alpha-Ribazole (R05223, EC 2.7.8.26). Catalysed by adenosylcobinamide-GDP ribazoletransferase: CDI07_04085.
- Oxaloacetate <=> L-Aspartate. L-Aspartate + 2-Oxoglutarate <=> Oxaloacetate + L-Glutamate (R00355, EC 2.6.1.1). Catalysed by aspartate aminotransferase: CDI07_06895.
- Coenzyme M 7-mercaptoheptanoylthreonine-phosphate heterodisulfide <=> Coenzyme B + Coenzyme M. Coenzyme B + Coenzyme M + 2 Reduced ferredoxin + 2 CO2 + 2 H+ <=> Coenzyme M 7-mercaptoheptanoylthreonine-phosphate heterodisulfide + 2 Oxidized ferredoxin + 2 Formate (R11944, EC 1.8.98.6). Catalysed by formate dehydrogenase (coenzyme F420) alpha subunit: CDI07_00115.
- N-Acetyl-L-citrulline <=> L-Citrulline. N-Acetyl-L-citrulline + H2O <=> Acetate + L-Citrulline (R09107, EC 3.5.1.16). Catalysed by acetylornithine deacetylase: CDI07_05335.
- 7,8-Dihydroneopterin 3'-triphosphate <=> 6-Carboxy-5,6,7,8-tetrahydropterin. 7,8-Dihydroneopterin 3'-triphosphate + H2O <=> 6-Carboxy-5,6,7,8-tetrahydropterin + Acetaldehyde + Triphosphate (R09959, EC 4.1.2.50). Catalysed by 6-pyruvoyltetrahydropterin/6-carboxytetrahydropterin synthase: CDI07_05270.
- 6-Carboxy-5,6,7,8-tetrahydropterin <=> 7-Carboxy-7-carbaguanine. 6-Carboxy-5,6,7,8-tetrahydropterin <=> 7-Carboxy-7-carbaguanine + Ammonia (R10002, EC 4.3.99.3). Catalysed by 7-carboxy-7-deazaguanine synthase: CDI07_02945.
- 7-Carboxy-7-carbaguanine <=> 7-Cyano-7-carbaguanine. 2 ATP + Ammonia + 7-Carboxy-7-carbaguanine <=> 2 AMP + 2 Diphosphate + 7-Cyano-7-carbaguanine (R09978, EC 6.3.4.20). Catalysed by 7-cyano-7-deazaguanine synthase: queC (CDI07_08090).
- CO2 <=> CO. CO + H2O + 2 Oxidized ferredoxin <=> CO2 + 2 Reduced ferredoxin + 2 H+ (R07157, EC 1.2.7.4). Catalysed by anaerobic carbon-monoxide dehydrogenase iron sulfur subunit: CDI07_01375, CDI07_07340; anaerobic carbon-monoxide dehydrogenase catalytic subunit: cooS (CDI07_07345).
- IMP <=> Inosine. IMP + H2O <=> Inosine + Orthophosphate (R01126, EC 3.1.3.5). Catalysed by 5'/3'-nucleotidase: CDI07_03605.
- AMP <=> Adenosine. AMP + H2O <=> Adenosine + Orthophosphate (R00183, EC 3.1.3.5). Catalysed by 5'/3'-nucleotidase: CDI07_03605.
- Maleic acid <=> Fumarate (R01087, EC 5.2.1.1). Catalysed by maleate isomerase: CDI07_05825.
- 7,8-Dihydroneopterin 3'-triphosphate <=> 6-Pyruvoyltetrahydropterin. 7,8-Dihydroneopterin 3'-triphosphate <=> 6-Pyruvoyltetrahydropterin + Triphosphate (R04286, EC 4.2.3.12). Catalysed by 6-pyruvoyltetrahydropterin/6-carboxytetrahydropterin synthase: CDI07_05270.
- L-Tyrosine <=> Tyramine. L-Tyrosine <=> Tyramine + CO2 (R00736, EC 4.1.1.25). Catalysed by tyrosine decarboxylase / aspartate 1-decarboxylase: CDI07_09435.
- Ammonia <=> L-Glutamine. ATP + L-Glutamate + Ammonia <=> ADP + Orthophosphate + L-Glutamine (R00253, EC 6.3.1.2). Catalysed by glutamine synthetase: glnA (CDI07_09785).
- Carbamoyl phosphate <=> L-Citrulline. Carbamoyl phosphate + L-Ornithine <=> Orthophosphate + L-Citrulline (R01398, EC 2.1.3.3). Catalysed by ornithine carbamoyltransferase: argF (CDI07_02830).
- N-Acetylornithine <=> L-Ornithine. N-Acetylornithine + H2O <=> Acetate + L-Ornithine (R00669, EC 3.5.1.16). Catalysed by acetylornithine deacetylase: CDI07_05335.
- D-Glyceraldehyde <=> D-Glycerate. D-Glyceraldehyde + H2O + Oxidized ferredoxin <=> D-Glycerate + H+ + Reduced ferredoxin (R08571, EC 1.2.7.5). Catalysed by aldehyde:ferredoxin oxidoreductase: CDI07_01385, CDI07_02870, CDI07_04425, CDI07_08070.
- L-Tyrosine <=> 3-(4-Hydroxyphenyl)pyruvate. L-Tyrosine + 2-Oxoglutarate <=> 3-(4-Hydroxyphenyl)pyruvate + L-Glutamate (R00734, EC 2.6.1.1, 2.6.1.9). Catalysed by aspartate aminotransferase: CDI07_06895; histidinol-phosphate aminotransferase: CDI07_04060, CDI07_05060.
- L-Aspartate <=> beta-Alanine. L-Aspartate <=> beta-Alanine + CO2 (R00489, EC 4.1.1.11). Catalysed by tyrosine decarboxylase / aspartate 1-decarboxylase: CDI07_09435.
- O-Phospho-L-homoserine <=> L-Threonine. O-Phospho-L-homoserine + H2O <=> L-Threonine + Orthophosphate (R01466, EC 4.2.3.1). Catalysed by threonine synthase: CDI07_01345, CDI07_01530, thrC (CDI07_07695).
- Dephospho-CoA <=> CoA. ATP + Dephospho-CoA <=> ADP + CoA (R00130, EC 2.7.1.24). Catalysed by dephospho-CoA kinase: CDI07_07625.
- UDP-N-acetyl-alpha-D-glucosamine <=> UDP-N-acetyl-2-amino-2-deoxy-D-glucuronate. UDP-N-acetyl-alpha-D-glucosamine + 2 NAD+ + H2O <=> UDP-N-acetyl-2-amino-2-deoxy-D-glucuronate + 2 NADH + 2 H+ (R00421, EC 1.1.1.136). Catalysed by UDP-N-acetyl-D-glucosamine dehydrogenase: CDI07_09325.
- 1D-myo-Inositol 3-phosphate <=> myo-Inositol. 1D-myo-Inositol 3-phosphate + H2O <=> myo-Inositol + Orthophosphate (R01187, EC 3.1.3.25). Catalysed by myo-inositol-1(or 4)-monophosphatase: CDI07_05910.
- 3'-Phosphoadenylyl sulfate <=> Sulfite. Thioredoxin + 3'-Phosphoadenylyl sulfate <=> Thioredoxin disulfide + Sulfite + Adenosine 3',5'-bisphosphate (R02021, EC 1.8.4.8). Catalysed by phosphoadenosine phosphosulfate reductase: CDI07_05445.
- UDP-alpha-D-galactose <=> UDP-glucose. UDP-glucose <=> UDP-alpha-D-galactose (R00291, EC 5.1.3.2). Catalysed by UDP-glucose 4-epimerase: CDI07_00020, CDI07_05150.
- GMP <=> Guanosine. GMP + H2O <=> Guanosine + Orthophosphate (R01227, EC 3.1.3.5). Catalysed by 5'/3'-nucleotidase: CDI07_03605.
- Phenylpyruvate <=> L-Phenylalanine. L-Phenylalanine + 2-Oxoglutarate <=> Phenylpyruvate + L-Glutamate (R00694, EC 2.6.1.1, 2.6.1.9). Catalysed by aspartate aminotransferase: CDI07_06895; histidinol-phosphate aminotransferase: CDI07_04060, CDI07_05060.
- 4-Aminobutanoate <=> Succinate semialdehyde. 4-Aminobutanoate + 2-Oxoglutarate <=> Succinate semialdehyde + L-Glutamate (R01648, EC 2.6.1.19). Catalysed by 4-aminobutyrate aminotransferase: CDI07_03060, CDI07_08835, CDI07_09530.
- alpha-D-Glucose 6-phosphate <=> D-Glucose 1-phosphate. D-Glucose 1-phosphate <=> alpha-D-Glucose 6-phosphate (R00959, EC 5.4.2.2). Catalysed by phosphomannomutase / phosphoglucomutase: glmM.
- Ubiquinone + NADH + H+ => Ubiquinol + NAD+. Ubiquinone + NADH + H+ + 4 H+ <=> Ubiquinol + NAD+ + 4 H+ (R11945, EC 7.1.1.2). Catalysed by NADH-quinone oxidoreductase subunit B: CDI07_03095; NADH-quinone oxidoreductase subunit C: CDI07_03090; NADH-quinone oxidoreductase subunit D: CDI07_03085; NADH-quinone oxidoreductase subunit E: CDI07_00940; NADH-quinone oxidoreductase subunit F: CDI07_00945; NADH-quinone oxidoreductase subunit H: CDI07_03100; NADH-quinone oxidoreductase subunit I: CDI07_03080; NADH-quinone oxidoreductase subunit M: CDI07_03105.
- D-Ribose 5-phosphate <=> 5-Phospho-alpha-D-ribose 1-diphosphate. ATP + D-Ribose 5-phosphate <=> AMP + 5-Phospho-alpha-D-ribose 1-diphosphate (R01049, EC 2.7.6.1). Catalysed by ribose-phosphate pyrophosphokinase: CDI07_07830.
- ADP + Orthophosphate <=> ATP + H2O. ATP + H2O <=> ADP + Orthophosphate (R00086, EC 3.6.1.15). Catalysed by nucleoside-triphosphatase: CDI07_05300.
- 3-Oxostearoyl-[acp] <=> (3R)-3-Hydroxyoctadecanoyl-[acyl-carrier protein]. 3-Oxostearoyl-[acp] + NADPH + H+ <=> (3R)-3-Hydroxyoctadecanoyl-[acyl-carrier protein] + NADP+ (R07763, EC 1.1.1.100). Catalysed by 3-oxoacyl-[acyl-carrier protein] reductase: CDI07_03000, CDI07_04185.
- Octanoic acid <=> [Lipoyl-carrier protein E2]-N6-octanoyl-L-lysine. ATP + Octanoic acid + Lipoyl-carrier protein E2 <=> [Lipoyl-carrier protein E2]-N6-octanoyl-L-lysine + AMP + Diphosphate (R12429, EC 6.3.1.20). Catalysed by lipoate---protein ligase: CDI07_03180, CDI07_08555.
- 3-Oxopropanoate <=> beta-Alanine. beta-Alanine + 2-Oxoglutarate <=> 3-Oxopropanoate + L-Glutamate (R00908, EC 2.6.1.19). Catalysed by 4-aminobutyrate aminotransferase: CDI07_03060, CDI07_08835, CDI07_09530.
- L-Glutamate <=> L-Glutamine. L-Glutamine + H2O <=> L-Glutamate + Ammonia (R00256, EC 3.5.1.2). Catalysed by phosphoribosylformylglycinamidine synthase subunit PurQ / glutaminase: purQ.
- 2-Oxoglutarate <=> L-Glutamate. 2 L-Glutamate + NADP+ <=> L-Glutamine + 2-Oxoglutarate + NADPH + H+ (R00114, EC 1.4.1.13). Catalysed by glutamate synthase (NADPH) small chain: gltA, CDI07_07355.
- 2-Oxoglutarate <=> L-Glutamate. L-Glutamate + NAD+ + H2O <=> 2-Oxoglutarate + Ammonia + NADH + H+ (R00243, EC 1.4.1.3). Catalysed by glutamate dehydrogenase (NAD(P)+): CDI07_01505.
- (4R)-4-Hydroxy-2-oxoglutarate <=> L-erythro-4-Hydroxyglutamate. L-erythro-4-Hydroxyglutamate + 2-Oxoglutarate <=> (4R)-4-Hydroxy-2-oxoglutarate + L-Glutamate (R05052, EC 2.6.1.1). Catalysed by aspartate aminotransferase: CDI07_06895.
- Glycine <=> L-2-Amino-3-oxobutanoic acid. Acetyl-CoA + Glycine <=> CoA + L-2-Amino-3-oxobutanoic acid (R00371, EC 2.3.1.29). Catalysed by glycine C-acetyltransferase: CDI07_07760.

This pathway is Metabolic pathways - Thermococcus sp. 5-4.
KEGG pathway thh01100
